A KEGG organism pathway
Organism: Babylonia areolata (ivory shell) (Eukaryotes > Animals > other Protostomes > Mollusks)
Derived from the reference map by orthology, which does not show that the pathway is active here.
Only part of this genome's gene assignments is listed here.

Reaction sequence 1 (genes listed for only part of it):
1) IMP => N6-(1,2-Dicarboxyethyl)-AMP. GTP + IMP + L-Aspartate <=> GDP + Orthophosphate + N6-(1,2-Dicarboxyethyl)-AMP (R01135, EC 6.3.4.4). Catalysed by adenylosuccinate synthase: 143280824.
2) N6-(1,2-Dicarboxyethyl)-AMP => AMP. N6-(1,2-Dicarboxyethyl)-AMP <=> Fumarate + AMP (R01083, EC 4.3.2.2). Catalysed by adenylosuccinate lyase: 143288373.
3) AMP <=> ADP. ATP + AMP <=> 2 ADP (R00127, EC 2.7.4.3). Catalysed by adenylate kinase: 143297289. Alternatively: Nucleoside triphosphate + AMP <=> NDP + ADP (R00333, EC 2.7.4.10). Catalysed by nucleoside-triphosphate--adenylate kinase: 143279833.
4) ADP <=> ATP. Reaction R00331.

Reaction sequence 2 (genes listed for only part of it):
1) AMP => IMP. AMP + H2O <=> IMP + Ammonia (R00181, EC 3.5.4.6). Catalysed by AMP deaminase: 143291554.
2) IMP => Inosine. IMP + H2O <=> Inosine + Orthophosphate (R01126, EC 3.1.3.5). Catalysed by 5'-nucleotidase: 143283421.
3) From the substrate of step 1: AMP => Adenosine. AMP + H2O <=> Adenosine + Orthophosphate (R00183, EC 3.1.3.5). Catalysed by 5'-nucleotidase: 143283421.
4) Adenosine => Inosine. Reaction R01560.
5) Inosine <=> Hypoxanthine. Reaction R01863.
6) Hypoxanthine => Xanthine. Hypoxanthine + NAD+ + H2O <=> Xanthine + NADH + H+ (R01768, EC 1.17.1.4). Catalysed by xanthine dehydrogenase/oxidase: 143281133, 143281452, 143293041, 143294357, 143296016. Alternatively: Hypoxanthine + Oxygen + H2O <=> Xanthine + Hydrogen peroxide (R01769, EC 1.17.3.2). Catalysed by xanthine dehydrogenase/oxidase: 143281133, 143281452, 143293041, 143294357, 143296016.
7) Xanthine => Urate. Xanthine + NAD+ + H2O <=> Urate + NADH + H+ (R02103, EC 1.17.1.4). Catalysed by xanthine dehydrogenase/oxidase: 143281133, 143281452, 143293041, 143294357, 143296016. Alternatively: Xanthine + H2O + Oxygen <=> Urate + Hydrogen peroxide (R02107, EC 1.17.3.2). Catalysed by xanthine dehydrogenase/oxidase: 143281133, 143281452, 143293041, 143294357, 143296016.

Reaction sequence 3 (genes listed for only part of it):
1) IMP => Xanthosine 5'-phosphate. Reaction R01130.
2) Xanthosine 5'-phosphate => GMP. ATP + Xanthosine 5'-phosphate + Ammonia <=> AMP + Diphosphate + GMP (R01230, EC 6.3.5.2). Catalysed by GMP synthase (glutamine-hydrolysing): 143287644. Alternatively: ATP + Xanthosine 5'-phosphate + L-Glutamine + H2O <=> AMP + Diphosphate + GMP + L-Glutamate (R01231, EC 6.3.5.2). Catalysed by GMP synthase (glutamine-hydrolysing): 143287644.
3) GMP <=> GDP. ATP + GMP <=> ADP + GDP (R00332, EC 2.7.4.8). Catalysed by guanylate kinase: 143293045.
4) GDP <=> GTP. Reaction R00330.

Reaction sequence 4 (genes listed for only part of it):
1) UMP <=> UDP. ATP + UMP <=> ADP + UDP (R00158, EC 2.7.4.14). Catalysed by UMP-CMP kinase: 143280190.
2) UDP <=> UTP. Reaction R00156.
3) UTP => CTP. ATP + UTP + Ammonia <=> ADP + Orthophosphate + CTP (R00571, EC 6.3.4.2). Catalysed by CTP synthase: 143297586. Alternatively: ATP + UTP + L-Glutamine + H2O <=> ADP + Orthophosphate + CTP + L-Glutamate (R00573, EC 6.3.4.2). Catalysed by CTP synthase: 143297586.
4) CTP <=> CDP. Reaction R00570.

Reaction sequence 5 (genes listed for only part of it):
1) GMP => Guanosine. GMP + H2O <=> Guanosine + Orthophosphate (R01227, EC 3.1.3.5). Catalysed by 5'-nucleotidase: 143283421.
2) Guanosine <=> Guanine. Reaction R02147.
3) Guanine => Xanthine. Guanine + H2O <=> Xanthine + Ammonia (R01676, EC 3.5.4.3). Catalysed by guanine deaminase: 143288811.
4) Xanthine => Urate. Reaction R02103 (143281133, 143281452, 143293041, 143294357, 143296016), as in step 7 of reaction sequence 2. Alternatively: Reaction R02107 (143281133, 143281452, 143293041, 143294357, 143296016), as in step 7 of reaction sequence 2.

Further reactions:
- dTMP => dTDP. ATP + dTMP <=> ADP + dTDP (R02094, EC 2.7.4.9). Catalysed by dTMP kinase: 143275457.
- Adenine <=> AMP. AMP + Diphosphate <=> Adenine + 5-Phospho-alpha-D-ribose 1-diphosphate (R00190, EC 2.4.2.7). Catalysed by adenine phosphoribosyltransferase: 143286170.
- Hypoxanthine => IMP. IMP + Diphosphate <=> Hypoxanthine + 5-Phospho-alpha-D-ribose 1-diphosphate (R01132, EC 2.4.2.8). Catalysed by hypoxanthine phosphoribosyltransferase: 143300773.
- GDP => GMP. GDP + H2O <=> GMP + Orthophosphate (R00328, EC 3.6.1.6). Catalysed by ectonucleoside triphosphate diphosphohydrolase 5/6: 143281192; soluble calcium-activated nucleotidase 1: 143281785.
- GMP => IMP. IMP + Ammonia + NADP+ <=> GMP + NADPH + H+ (R01134, EC 1.7.1.7). Catalysed by GMP reductase: 143285388.
- dGMP => Deoxyguanosine. dGMP + H2O <=> Deoxyguanosine + Orthophosphate (R01968, EC 3.1.3.5, 3.1.3.89). Catalysed by 5'-deoxynucleotidase: 143276959; 5'-nucleotidase: 143283421.
- Guanine => GMP. GMP + Diphosphate <=> Guanine + 5-Phospho-alpha-D-ribose 1-diphosphate (R01229, EC 2.4.2.8). Catalysed by hypoxanthine phosphoribosyltransferase: 143300773.
- dGMP <=> dGDP. ATP + dGMP <=> ADP + dGDP (R02090, EC 2.7.4.8). Catalysed by guanylate kinase: 143293045.
- UMP => Uridine. UMP + H2O <=> Uridine + Orthophosphate (R00963, EC 3.1.3.5). Catalysed by 5'-nucleotidase: 143283421.
- Uridine => UMP. ATP + Uridine <=> ADP + UMP (R00964, EC 2.7.1.48). Catalysed by uridine kinase: 143275951.
- Uridine => UMP. GTP + Uridine <=> GDP + UMP (R00968, EC 2.7.1.48). Catalysed by uridine kinase: 143275951.
- CMP => Cytidine. CMP + H2O <=> Cytidine + Orthophosphate (R00511, EC 3.1.3.5). Catalysed by 5'-nucleotidase: 143283421.
- Cytidine => CMP. ATP + Cytidine <=> ADP + CMP (R00513, EC 2.7.1.48). Catalysed by uridine kinase: 143275951.
- CMP <=> CDP. ATP + CMP <=> ADP + CDP (R00512, EC 2.7.4.14). Catalysed by UMP-CMP kinase: 143280190.
- Cytidine => CMP. GTP + Cytidine <=> GDP + CMP (R00517, EC 2.7.1.48). Catalysed by uridine kinase: 143275951.
- Cytidine => Uridine. Cytidine + H2O <=> Uridine + Ammonia (R01878, EC 3.5.4.5). Catalysed by cytidine deaminase: 143301927.
- dCTP => dCMP. dCTP + H2O <=> dCMP + Diphosphate (R01668, EC 3.6.1.12). Catalysed by dCTP diphosphatase: 143274680.
- dUMP => dUDP. ATP + dUMP <=> ADP + dUDP (R02098, EC 2.7.4.9). Catalysed by dTMP kinase: 143275457.
- dUMP => Deoxyuridine. dUMP + H2O <=> Deoxyuridine + Orthophosphate (R02102, EC 3.1.3.5, 3.1.3.89). Catalysed by 5'-deoxynucleotidase: 143276959; 5'-nucleotidase: 143283421.
- Deoxyuridine => dUMP. ATP + Deoxyuridine <=> ADP + dUMP (R02099, EC 2.7.1.21). Catalysed by thymidine kinase: 143281127.
- dCMP => Deoxycytidine. dCMP + H2O <=> Deoxycytidine + Orthophosphate (R01664, EC 3.1.3.5, 3.1.3.89). Catalysed by 5'-deoxynucleotidase: 143276959; 5'-nucleotidase: 143283421.
- dCMP <=> dCDP. ATP + dCMP <=> ADP + dCDP (R01665, EC 2.7.4.14). Catalysed by UMP-CMP kinase: 143280190.
- Deoxycytidine => Deoxyuridine. Deoxycytidine + H2O <=> Deoxyuridine + Ammonia (R02485, EC 3.5.4.5). Catalysed by cytidine deaminase: 143301927.
- dTMP => Thymidine. dTMP + H2O <=> Thymidine + Orthophosphate (R01569, EC 3.1.3.5, 3.1.3.89). Catalysed by 5'-deoxynucleotidase: 143276959; 5'-nucleotidase: 143283421.
- Thymidine => dTMP. ATP + Thymidine <=> ADP + dTMP (R01567, EC 2.7.1.21). Catalysed by thymidine kinase: 143281127.
- Xanthine => Xanthosine 5'-phosphate. Xanthosine 5'-phosphate + Diphosphate <=> Xanthine + 5-Phospho-alpha-D-ribose 1-diphosphate (R02142, EC 2.4.2.8). Catalysed by hypoxanthine phosphoribosyltransferase: 143300773.
- Xanthosine 5'-phosphate => Xanthosine. Xanthosine 5'-phosphate + H2O <=> Xanthosine + Orthophosphate (R02719, EC 3.1.3.5). Catalysed by 5'-nucleotidase: 143283421.
- ATP => ADP. ATP + H2O <=> ADP + Orthophosphate (R00086, EC 3.6.1.15). Catalysed by nucleoside-triphosphatase: 143295764.
- XTP => Xanthosine 5'-phosphate. XTP + H2O <=> Xanthosine 5'-phosphate + Diphosphate (R02720, EC 3.6.1.66). Catalysed by XTP/dITP diphosphohydrolase: 143280024.
- dITP => 2'-Deoxyinosine 5'-phosphate. dITP + H2O <=> 2'-Deoxyinosine 5'-phosphate + Diphosphate (R03531, EC 3.6.1.66). Catalysed by XTP/dITP diphosphohydrolase: 143280024.
- 2'-Deoxyinosine 5'-phosphate => Deoxyinosine. 2'-Deoxyinosine 5'-phosphate + H2O <=> Deoxyinosine + Orthophosphate (R12958, EC 3.1.3.5, 3.1.3.89). Catalysed by 5'-deoxynucleotidase: 143276959; 5'-nucleotidase: 143283421.
- dIDP => 2'-Deoxyinosine 5'-phosphate. dIDP + H2O <=> 2'-Deoxyinosine 5'-phosphate + Orthophosphate (R10235, EC 3.6.1.64). Catalysed by U8 snoRNA-decapping enzyme: 143299521.
- IDP => IMP. IDP + H2O <=> IMP + Orthophosphate (R00961, EC 3.6.1.6, 3.6.1.64). Catalysed by ectonucleoside triphosphate diphosphohydrolase 5/6: 143281192; soluble calcium-activated nucleotidase 1: 143281785; U8 snoRNA-decapping enzyme: 143299521.
- dAMP <=> dADP. ATP + dAMP <=> ADP + dADP (R01547, EC 2.7.4.3). Catalysed by adenylate kinase: 143297289.
- dAMP => Deoxyadenosine. dAMP + H2O <=> Deoxyadenosine + Orthophosphate (R02088, EC 3.1.3.5, 3.1.3.89). Catalysed by 5'-deoxynucleotidase: 143276959; 5'-nucleotidase: 143283421.

This pathway is Nucleotide metabolism - Babylonia areolata (ivory shell).
KEGG pathway barl01232
Class: Pathway map

Modules complete in this genome:
- Adenine ribonucleotide biosynthesis, IMP => ADP,ATP (M00049)
- Pyrimidine deoxyribonucleotide biosynthesis, UDP => dTTP (M00938)
